superpathway of chorismate metabolism in Lactiplantibacillus plantarum
Subsystem of Lactobacillus plantarum strain AG30 (Tjmoutinho/Lactobacillus), a genome-scale metabolic model of Lactiplantibacillus plantarum. It holds 3 reactions and 2 genes.
The model file names no subsystems; reactions are grouped by the subsystem or pathway that their identifiers have in BiGG, VMH, KEGG or MetaCyc, so a group may be only a fragment of its pathway.

- H2O + GTP -> Formate + H+ + 7,8-Dihydroneopterin 3'-triphosphate in the cytosol. GTP 7,8-8,9-dihydrolase (EC 3.5.4.16), encoded by 1590_._141_._peg_._1989 or 1590_._141_._peg_._1964.
- 1-4-Dihydroxy-2-naphthoate + Farnesylfarnesylgeraniol -> CO2 + PPi + 2-Demethylmenaquinol 8 in the cytosol. 1,4-dihydroxy-2-naphthoate octaprenyltransferase (EC 2.5.1.74), no gene assigned.
- S-Adenosyl-L-methionine + 2-Demethylmenaquinol 8 -> S-Adenosyl-homocysteine + H+ + Menaquinol 8 in the cytosol. S-adenosylmethione:2-demthylmenaquinole methyltransferase (menaquinone 8) (EC 2.1.1.163), no gene assigned.

Genes: 1590_._141_._peg_._1989, 1590_._141_._peg_._1964